One subsystem of ModelinRefCondition_cbp_c (bgoli/cbmpy-dev), a genome-scale metabolic model of an organism or community that the file does not name: 5 reactions.
The model file names no subsystems; reactions are grouped by the subsystem or pathway that their identifiers have in BiGG, VMH, KEGG or MetaCyc, so a group may be only a fragment of its pathway.

1. D-Lactaldehyde_NAD+ oxidoreductase (glutathione-formylating)
   NAD+ + Reduced glutathione + D-Lactaldehyde <-> H+ + NADH + (R)-S-Lactoylglutathione  (cytosol)

2. D-lactate dehydrogenase, EC 1.1.1.28
   NAD+ + D-Lactate <-> H+ + NADH + Pyruvate  (cytosol)

3. acetate kinase, EC 2.7.2.1, 2.7.2.15
   ATP + Acetate <-> ADP + Acetyl phosphate  (cytosol)

4. phosphotransacetylase, EC 2.3.1.8
   Acetyl-CoA + Phosphate <-> CoA + Acetyl phosphate  (cytosol)

5. acetyl-CoA synthetase, EC 6.2.1.1
   ATP + CoA + Acetate -> Diphosphate + Acetyl-CoA + AMP  (cytosol)

Subsystem: Pyruvate metabolism